134 (SBRG/bigg_models): Lysine Metabolism
Organism: an organism or community that the file does not name
3 reactions and 3 genes.

- NAD+ + 2 H2O + Piperideine => NADH + 5-Aminopentanoate + H+ in the cytosol. Piperideine dehydrogenase (EC 1.5.1), encoded by EcHS_A3314.
- NAD+ + 5-Oxopentanoate + H2O <=> NADH + Glutarate + 2 H+ in the cytosol. Glutarate-semialdehyde:NAD+ oxidoreductase (EC 1.2.1.20), encoded by EcHS_A2796.
- ATP + Glutarate + CoA => ADP + Glutaryl-CoA + Phosphate in the cytosol. Glutaryl-CoA synthetase (EC 6.2.1.6), encoded by EcHS_A0776.

Genes: EcHS_A3314, EcHS_A2796, EcHS_A0776